Lactobacillus sp. HMSC068B07 (Tjmoutinho/Lactobacillus): Fatty acid elongation
Organism: Lactobacillus sp. HMSC068B07
6 reactions and 1 gene.
The model file names no subsystems; reactions are grouped by the subsystem or pathway that their identifiers have in BiGG, VMH, KEGG or MetaCyc, so a group may be only a fragment of its pathway.

1. Hexanoyl-CoA:acetyl-CoA C-acyltransferase (rxn03248_c), EC 2.3.1.16
   Acetyl-CoA + Hexanoyl-CoA <=> CoA + 3-Oxooctanoyl-CoA  (cytosol)
   Genes: 1715120_._3_._peg_._1977

2. Octanoyl-CoA:acetyl-CoA C-acyltransferase (rxn02680_c), EC 2.3.1.16
   Acetyl-CoA + Octanoyl-CoA <=> CoA + 3-Oxodecanoyl-CoA  (cytosol)
   Genes: 1715120_._3_._peg_._1977

3. myristoyl-CoA:acetylCoA C-myristoyltransferase (rxn02804_c), EC 2.3.1.155, 2.3.1.16
   Acetyl-CoA + Myristoyl-CoA <=> CoA + 3-Oxopalmitoyl-CoA  (cytosol)
   Genes: 1715120_._3_._peg_._1977

4. Decanoyl-CoA:acetyl-CoA C-acyltransferase (rxn03243_c), EC 2.3.1.16
   Acetyl-CoA + Decanoyl-CoA <=> CoA + 3-Oxododecanoyl-CoA  (cytosol)
   Genes: 1715120_._3_._peg_._1977

5. butanoyl-CoA:acetyl-CoA C-butanoyltransferase (rxn00874_c), EC 2.3.1.16, 2.3.1.9
   Acetyl-CoA + Butyryl-CoA <=> CoA + 3-Oxohexanoyl-CoA  (cytosol)
   Genes: 1715120_._3_._peg_._1977 or 1715120_._3_._peg_._1977

6. Lauroyl-CoA:acetyl-CoA C-acyltransferase (rxn06510_c), EC 2.3.1.16
   Acetyl-CoA + Lauroyl-CoA <=> CoA + 3-Oxotetradecanoyl-CoA  (cytosol)
   Genes: 1715120_._3_._peg_._1977